One subsystem of Lactobacillus plantarum strain RI-265 (Tjmoutinho/Lactobacillus), a genome-scale metabolic model of Lactiplantibacillus plantarum: 3 reactions and 2 genes.
The model file names no subsystems; reactions are grouped by the subsystem or pathway that their identifiers have in BiGG, VMH, KEGG or MetaCyc, so a group may be only a fragment of its pathway.

- L-Malate ⇌ H2O + Fumarate in the cytosol. (S)-malate hydro-lyase (fumarate-forming) (EC 4.2.1.2), encoded by 1590_._622_._peg_._542.
- Lipoamide + 3-Carboxy-1-hydroxypropyl-ThPP ⇌ TPP + S-Succinyldihydrolipoamide in the cytosol. 3-Carboxy-1-hydroxypropyl-ThPP:lipoamde (EC 1.2.4.2), encoded by 1590_._622_._peg_._3129.
- 2-Oxoglutarate + TPP + H+ → CO2 + 3-Carboxy-1-hydroxypropyl-ThPP in the cytosol. 2-Oxoglutarate:Thiamin diphosphate 2-oxidoreductase(decarboxylating (EC 1.2.4.2), encoded by 1590_._622_._peg_._3129.

Genes: 1590_._622_._peg_._3129, 1590_._622_._peg_._542

Subsystem: Citrate cycle (TCA cycle)